Leuconostoc mesenteroides subsp. cremoris ATCC 19254 (opencobra/cobratoolbox): Pentose phosphate pathway
Organism: Leuconostoc mesenteroides subsp. cremoris ATCC 19254
14 reactions and 16 genes.

1. Deoxyribokinase, EC 2.7.1.15
   ATP + 2-deoxy-D-ribose -> 2-deoxy-D-ribose 5-phosphate(2-) + ADP + proton  (cytosol)
   Genes: 586220.3.peg.1007 or 586220.3.peg.901

2. beta-D-Glucose-6-phosphateNADP+ 1-oxoreductase, EC 1.1.1.363, 1.1.1.49
   beta-D-glucose 6-phosphate + Nicotinamide adenine dinucleotide phosphate <-> 6-phospho-D-glucono-1,5-lactone + proton + Nicotinamide adenine dinucleotide phosphate - reduced  (cytosol)
   Genes: 586220.3.peg.1123

3. Glucose 6-Phosphate Dehydrogenase, EC 1.1.1.363, 1.1.1.49
   D-Glucose 6-phosphate + Nicotinamide adenine dinucleotide phosphate <-> 6-phospho-D-glucono-1,5-lactone + proton + Nicotinamide adenine dinucleotide phosphate - reduced  (cytosol)
   Genes: 586220.3.peg.1123

4. 6-Phosphogluconolactonase, EC 3.1.1.31
   6-phospho-D-glucono-1,5-lactone + Water -> 6-Phospho-D-gluconate + proton  (cytosol)
   Genes: 586220.3.peg.1041

5. Phosphogluconate Dehydrogenase, EC 1.1.1.351, 1.1.1.44
   6-Phospho-D-gluconate + Nicotinamide adenine dinucleotide phosphate -> carbon dioxide + Nicotinamide adenine dinucleotide phosphate - reduced + D-ribulose 5-phosphate(2-)  (cytosol)
   Genes: 586220.3.peg.653

6. Ribulose 5-Phosphate 3-Epimerase, EC 5.1.3.1
   D-ribulose 5-phosphate(2-) <-> D-xylulose 5-phosphate(2-)  (cytosol)
   Genes: 586220.3.peg.329

7. Transketolase, EC 2.2.1.1
   alpha-D-Ribose 5-phosphate + D-xylulose 5-phosphate(2-) <-> Glyceraldehyde 3-phosphate + Sedoheptulose 7-phosphate  (cytosol)
   Genes: 586220.3.peg.512

8. Transketolase, EC 2.2.1.1
   D-Erythrose 4-phosphate + D-xylulose 5-phosphate(2-) <-> D-Fructose 6-phosphate + Glyceraldehyde 3-phosphate  (cytosol)
   Genes: 586220.3.peg.512

9. D-Xylulose 5-phosphate D-glyceraldehyde-3-phosphate-lyase
   hydrogenphosphate + D-xylulose 5-phosphate(2-) -> Acetyl phosphate + Glyceraldehyde 3-phosphate + Water  (cytosol)
   Genes: 586220.3.peg.1186 or 586220.3.peg.276

10. Ribose-5-Phosphate Isomerase, EC 5.3.1.6
   alpha-D-Ribose 5-phosphate <-> D-ribulose 5-phosphate(2-)  (cytosol)
   Genes: 586220.3.peg.1066 or 586220.3.peg.1633 or 586220.3.peg.902

11. gluconokinase, EC 2.7.1.12
   ATP + D-gluconate -> 6-Phospho-D-gluconate + ADP + proton  (cytosol)
   Genes: 586220.3.peg.652

12. Ribokinase, EC 2.7.1.15
   ATP + D-ribose -> ADP + proton + alpha-D-Ribose 5-phosphate  (cytosol)
   Genes: 586220.3.peg.1007 or 586220.3.peg.901

13. Phosphoribosylpyrophosphate Synthetase, EC 2.7.6.1
   ATP + alpha-D-Ribose 5-phosphate <-> AMP + proton + 5-Phospho-alpha-D-ribose 1-diphosphate  (cytosol)
   Genes: 586220.3.peg.1001 or 586220.3.peg.1284

14. Xylulokinase, EC 2.7.1.17
   ATP + D-xylulose -> ADP + proton + D-xylulose 5-phosphate(2-)  (cytosol)
   Genes: 586220.3.peg.1292

Genes: 586220.3.peg.1007, 586220.3.peg.901, 586220.3.peg.1123, 586220.3.peg.653, 586220.3.peg.652, 586220.3.peg.1041, 586220.3.peg.1001, 586220.3.peg.1284, 586220.3.peg.329, 586220.3.peg.1066, 586220.3.peg.1633, 586220.3.peg.902, 586220.3.peg.512, 586220.3.peg.1186, 586220.3.peg.276, 586220.3.peg.1292